# Sphingolipid metabolism - Bacillus subtilis XF-1
KEGG pathway bsx00600
Organism: Bacillus subtilis XF-1 (Prokaryotes > Bacteria > Bacilli > Bacillus)
Projected from a reference pathway through KEGG orthologs, so not all of it need apply to this organism.
Class: Metabolism > Lipid metabolism

## Reactions
  Digalactosylceramide => Galactosylceramide. Digalactosylceramide + H2O <=> Galactosylceramide + D-Galactose (R04019, EC 3.2.1.22). Catalysed by alpha-galactosidase: melA (C663_2877).
  Lactosylceramide => Glucosylceramide. Lactosylceramide + H2O <=> Glucosylceramide + D-Galactose (R03355, EC 3.2.1.23). Catalysed by beta-galactosidase: yesZ (C663_0735).
  alpha-D-Galactosyl-(1->4)-beta-D-galactosyl-(1->4)-beta-D-glucosyl-(1<->1)-ceramide => Lactosylceramide. alpha-D-Galactosyl-(1->4)-beta-D-galactosyl-(1->4)-beta-D-glucosyl-(1<->1)-ceramide + H2O <=> D-Galactose + Lactosylceramide (R03618, EC 3.2.1.22). Catalysed by alpha-galactosidase: melA.
